AGORA2 Salmonella enterica subsp enterica serovar Enteritidis str 78 1757: Transport, periplasmatic (part 2 of 2)
Organism: Salmonella enterica subsp enterica serovar Enteritidis str 78 1757
406 reactions.

reaction | equation | compartment | EC | gene rule | PMID
GLYCYSabcpp: Gly-Cys ABC transporter, periplasmatic | ATP [cytosol] + Gly-Cys [periplasm] + H2O [cytosol] => ADP [cytosol] + Gly-Cys [cytosol] + H+ [cytosol] + phosphate [cytosol] | several | - | - | -
GLYCtex: Glycerol diffusion extracellular to periplasm | Glycerol [extracellular space] <=> Glycerol [periplasm] | several | - | - | -
GLYCtpp: Glycerol Transport via Channel, periplasmatic | Glycerol [cytosol] <=> Glycerol [periplasm] | several | - | - | -
GLYGLNtex: Glycyl-L-glutamine diffusion extracellular to periplasm | Glycyl-L-glutamine [extracellular space] <=> Glycyl-L-glutamine [periplasm] | several | - | - | -
GLYGLNabcpp: Glycyl-L-glutamine transport via ABC system, periplasmatic | ATP [cytosol] + Glycyl-L-glutamine [periplasm] + H2O [cytosol] => ADP [cytosol] + Glycyl-L-glutamine [cytosol] + H+ [cytosol] + phosphate [cytosol] | several | - | - | -
GLYGLUtex: Glycyl-L-glutamate diffusion extracellular to periplasm | Glycyl-L-glutamate [extracellular space] <=> Glycyl-L-glutamate [periplasm] | several | - | - | -
GLYGLUabcpp: Glycyl-L-glutamate transport via ABC system, periplasmatic | ATP [cytosol] + Glycyl-L-glutamate [periplasm] + H2O [cytosol] => ADP [cytosol] + Glycyl-L-glutamate [cytosol] + H+ [cytosol] + phosphate [cytosol] | several | - | - | -
GLYLEUtex: Glycylleucine diffusion extracellular to periplasm | Glycylleucine [extracellular space] <=> Glycylleucine [periplasm] | several | - | - | -
GLYLEUPEPT1tcpp: Transport of Glycylleucine by the Apical Pept1 Amino Acid Transporters, periplasmatic | Glycylleucine [periplasm] + H+ [periplasm] => Glycylleucine [cytosol] + H+ [cytosol] | several | - | - | -
GLYMETtex: Glycyl-L-methionine diffusion extracellular to periplasm | Glycyl-L-methionine [extracellular space] <=> Glycyl-L-methionine [periplasm] | several | - | - | -
GLYMETabcpp: Glycyl-L-methionine transport via ABC system, periplasmatic | ATP [cytosol] + Glycyl-L-methionine [periplasm] + H2O [cytosol] => ADP [cytosol] + Glycyl-L-methionine [cytosol] + H+ [cytosol] + phosphate [cytosol] | several | - | - | -
GLYPHEtex: Glycylphenylalanine diffusion extracellular to periplasm | Glycylphenylalanine [extracellular space] <=> Glycylphenylalanine [periplasm] | several | - | - | -
GLYPHEabcpp: Glycyl-L-phenylalanine transport via ABC system, periplasmatic | ATP [cytosol] + Glycylphenylalanine [periplasm] + H2O [cytosol] => ADP [cytosol] + Glycylphenylalanine [cytosol] + H+ [cytosol] + phosphate [cytosol] | several | - | - | -
GLYPROtex: Glycylproline diffusion extracellular to periplasm | Glycylproline [extracellular space] <=> Glycylproline [periplasm] | several | - | - | -
GLYPROabcpp: Glycyl-L-proline transport via ABC system, periplasmatic | ATP [cytosol] + Glycylproline [periplasm] + H2O [cytosol] => ADP [cytosol] + Glycylproline [cytosol] + H+ [cytosol] + phosphate [cytosol] | several | - | - | -
GLYTYRtex: Glycyl-L-tyrosine diffusion extracellular to periplasm | Glycyl-L-tyrosine [extracellular space] <=> Glycyl-L-tyrosine [periplasm] | several | - | - | -
GLYTYRabcpp: Glycyl-L-tyrosine transport via ABC system, periplasmatic | ATP [cytosol] + Glycyl-L-tyrosine [periplasm] + H2O [cytosol] => ADP [cytosol] + Glycyl-L-tyrosine [cytosol] + H+ [cytosol] + phosphate [cytosol] | several | - | - | -
GLYtex: Glycine diffusion extracellular to periplasm | Glycine [extracellular space] <=> Glycine [periplasm] | several | - | - | -
GLYt2rpp: Glycine Reversible Transport via Proton Symport, periplasmatic | Glycine [periplasm] + H+ [periplasm] <=> Glycine [cytosol] + H+ [cytosol] | several | - | - | -
H2Otex: Water diffusion extracellular to periplasm | H2O [extracellular space] <=> H2O [periplasm] | several | - | - | -
H2Otpp: H2O Transport via Diffusion, periplasmatic | H2O [periplasm] <=> H2O [cytosol] | several | - | - | -
H2Stex: Hydrogen sulfide diffusion extracellular to periplasm | Hydrogen sulfide [extracellular space] <=> Hydrogen sulfide [periplasm] | several | - | - | -
H2Stpp: h2s transport (diffusion), periplasmatic | Hydrogen sulfide [periplasm] <=> Hydrogen sulfide [cytosol] | several | - | - | -
HDCAtex: Hexadecanoate (n-C16:0) diffusion extracellular to periplasm | Hexadecanoate (n-C16:0) [extracellular space] <=> Hexadecanoate (n-C16:0) [periplasm] | several | - | - | -
HDCAt2pp: Hexadecanoate transport via proton symport, periplasmatic | H+ [periplasm] + Hexadecanoate (n-C16:0) [periplasm] => H+ [cytosol] + Hexadecanoate (n-C16:0) [cytosol] | several | - | - | -
HG2abcpp: Mercury (Hg+2) ABC transporter, periplasmatic | ATP [cytosol] + H2O [cytosol] + Hg2+ [cytosol] => ADP [cytosol] + H+ [cytosol] + Hg2+ [periplasm] + phosphate [cytosol] | several | - | - | -
HG2tex: Hg2+ diffusion extracellular to periplasm | Hg2+ [extracellular space] <=> Hg2+ [periplasm] | several | - | - | -
HIS_Ltex: L-histidine diffusion extracellular to periplasm | L-histidine [extracellular space] <=> L-histidine [periplasm] | several | - | - | -
HISCAT1pp: Transport of L-Histidine by Y+ Transporter, periplasmatic | L-histidine [cytosol] <=> L-histidine [periplasm] | several | - | - | -
HISabcpp: L-histidine transport via ABC system, periplasmatic | ATP [cytosol] + H2O [cytosol] + L-histidine [periplasm] => ADP [cytosol] + H+ [cytosol] + L-histidine [cytosol] + phosphate [cytosol] | several | 3.6.3.21 | - | -
HISt2pp: L histidine transport in via proton symport, periplasmatic | H+ [periplasm] + L-histidine [periplasm] => H+ [cytosol] + L-histidine [cytosol] | several | - | - | -
HXANtex: Hypoxanthine diffusion extracellular to periplasm | Hypoxanthine [extracellular space] <=> Hypoxanthine [periplasm] | several | - | - | -
HYXNtpp: Hypoxanthine Transport, periplasmatic | Hypoxanthine [periplasm] <=> Hypoxanthine [cytosol] | several | - | - | -
Htex: proton diffusion extracellular to periplasm | H+ [extracellular space] <=> H+ [periplasm] | several | - | - | -
IDON_Ltex: L-Idonate diffusion extracellular to periplasm | L-Idonate [extracellular space] <=> L-Idonate [periplasm] | several | - | - | -
IDONt2rpp: L-idonate transport via proton symport, reversible, periplasmatic | H+ [periplasm] + L-Idonate [periplasm] <=> H+ [cytosol] + L-Idonate [cytosol] | several | 3.6.3 | - | -
ILE_Ltex: L-isoleucine diffusion extracellular to periplasm | L-isoleucine [extracellular space] <=> L-isoleucine [periplasm] | several | - | - | -
ILEabcpp: L-isoleucine transport via ABC system, periplasmatic | ATP [cytosol] + H2O [cytosol] + L-isoleucine [periplasm] => ADP [cytosol] + H+ [cytosol] + L-isoleucine [cytosol] + phosphate [cytosol] | several | - | - | -
ILEt2rpp: L-isoleucine reversible transport via proton symport, periplasmatic | H+ [periplasm] + L-isoleucine [periplasm] <=> H+ [cytosol] + L-isoleucine [cytosol] | several | - | - | -
ISNZDtex: Isoniazid diffusion extracellular to periplasm | Isoniazid [extracellular space] <=> Isoniazid [periplasm] | several | - | - | -
ISNZDppp: Isoniazid permease, periplasmatic | Isoniazid [periplasm] <=> Isoniazid [cytosol] | several | - | - | -
Ktex: potassium diffusion extracellular to periplasm | potassium [extracellular space] <=> potassium [periplasm] | several | - | - | -
Kt1rpp: potassium transport via uniport reversible (facilitated diffusion), periplasmatic | potassium [periplasm] <=> potassium [cytosol] | several | - | - | -
Kt3pp: potassium proton antiporter irreversible, periplasmatic | H+ [periplasm] + potassium [cytosol] => H+ [cytosol] + potassium [periplasm] | several | - | - | -
LAC_Dtex: D-lactate diffusion extracellular to periplasm | D-lactate [extracellular space] <=> D-lactate [periplasm] | several | - | - | -
D_LACt2pp: D-Lactate Transport via Proton Symport, periplasmatic | H+ [periplasm] + D-lactate [periplasm] <=> H+ [cytosol] + D-lactate [cytosol] | several | - | - | -
LAC_Ltex: L-lactate diffusion extracellular to periplasm | L-lactate [extracellular space] <=> L-lactate [periplasm] | several | - | - | -
L_LACt2rpp: L-Lactate Reversible Transport via Proton Symport, periplasmatic | H+ [periplasm] + L-lactate [periplasm] <=> H+ [cytosol] + L-lactate [cytosol] | several | - | - | -
LEU_Ltex: L-leucine diffusion extracellular to periplasm | L-leucine [extracellular space] <=> L-leucine [periplasm] | several | - | - | -
LEUabcpp: L-leucine transport via ABC system, periplasmatic | ATP [cytosol] + H2O [cytosol] + L-leucine [periplasm] => ADP [cytosol] + H+ [cytosol] + L-leucine [cytosol] + phosphate [cytosol] | several | - | - | -
LEUt2rpp: L-leucine reversible transport via proton symport, periplasmatic | H+ [periplasm] + L-leucine [periplasm] <=> H+ [cytosol] + L-leucine [cytosol] | several | - | - | -
MALTHXtex: Maltohexaose diffusion extracellular to periplasm | Maltohexaose [extracellular space] <=> Maltohexaose [periplasm] | several | - | - | -
MALTHXabcpp: maltohexaose transport via ABC system, periplasmatic | ATP [cytosol] + H2O [cytosol] + Maltohexaose [periplasm] => ADP [cytosol] + H+ [cytosol] + Maltohexaose [cytosol] + phosphate [cytosol] | several | - | - | -
MALTTRtex: maltotriose diffusion extracellular to periplasm | maltotriose [extracellular space] <=> maltotriose [periplasm] | several | - | - | -
MALTTRabcpp: Maltotriose transport via ABC system, periplasmatic | ATP [cytosol] + H2O [cytosol] + maltotriose [periplasm] => ADP [cytosol] + H+ [cytosol] + maltotriose [cytosol] + phosphate [cytosol] | several | 3.6.3 | - | -
MALTtex: Maltose diffusion extracellular to periplasm | Maltose [extracellular space] <=> Maltose [periplasm] | several | - | - | -
MALTabcpp: maltose transport via ABC system, periplasmatic | ATP [cytosol] + H2O [cytosol] + Maltose [periplasm] => ADP [cytosol] + H+ [cytosol] + Maltose [cytosol] + phosphate [cytosol] | several | 3.6.3.19 | - | -
MALTptspp: maltose transport via PEP:Pyr PTS, periplasmatic | Maltose [periplasm] + Phosphoenolpyruvate [cytosol] => Maltose 6-phosphate [cytosol] + Pyruvate [cytosol] | several | - | - | -
MAL_Ltex: (S)-malate(2-) diffusion extracellular to periplasm | L-malate [extracellular space] <=> L-malate [periplasm] | several | - | - | -
MALNAtpp: na1[c]/malate symporter, periplasmatic | L-malate [periplasm] + Sodium [periplasm] <=> L-malate [cytosol] + Sodium [cytosol] | several | - | - | -
MALt2rpp: L-malate reversible transport via proton symport, periplasmatic | H+ [periplasm] + L-malate [periplasm] <=> H+ [cytosol] + L-malate [cytosol] | several | - | - | -
MALt2_2pp: Malate transport via proton symport (2 H), periplasmatic | 2 H+ [periplasm] + L-malate [periplasm] => 2 H+ [cytosol] + L-malate [cytosol] | several | - | - | -
MAN6Ptex: D-Mannose 6-phosphate diffusion extracellular to periplasm | D-Mannose 6-phosphate [extracellular space] <=> D-Mannose 6-phosphate [periplasm] | several | - | - | -
MAN6Pt6_2pp: Mannose-6-phosphate transport via phosphate antiport, periplasmatic | D-Mannose 6-phosphate [periplasm] + 2 phosphate [cytosol] => D-Mannose 6-phosphate [cytosol] + 2 phosphate [periplasm] | several | - | - | -
MANTRtex: mannotriose (beta-1,4) diffusion extracellular to periplasm | mannotriose (beta-1,4) [extracellular space] <=> mannotriose (beta-1,4) [periplasm] | several | - | - | -
MANTRabcpp: mannotriose transport via ABC transporter, periplasmatic | ATP [cytosol] + H2O [cytosol] + mannotriose (beta-1,4) [periplasm] => ADP [cytosol] + H+ [cytosol] + mannotriose (beta-1,4) [cytosol] + phosphate [cytosol] | several | - | - | -
MANtex: D-Mannose diffusion extracellular to periplasm | D-Mannose [extracellular space] <=> D-Mannose [periplasm] | several | - | - | -
MANabcpp: mannose transport via ABC transporter, periplasmatic | ATP [cytosol] + H2O [cytosol] + D-Mannose [periplasm] => ADP [cytosol] + H+ [cytosol] + D-Mannose [cytosol] + phosphate [cytosol] | several | - | - | -
MANptspp: D-mannose transport via PEP:Pyr PTS, periplasmatic | D-Mannose [periplasm] + Phosphoenolpyruvate [cytosol] => D-Mannose 6-phosphate [cytosol] + Pyruvate [cytosol] | several | - | - | -
MELIBtex: Melibiose diffusion extracellular to periplasm | Melibiose [extracellular space] <=> Melibiose [periplasm] | several | - | - | -
MELIBabcpp: melibiose transport via ABC system (import), periplasmatic | ATP [cytosol] + H2O [cytosol] + Melibiose [periplasm] => ADP [cytosol] + H+ [cytosol] + Melibiose [cytosol] + phosphate [cytosol] | several | - | - | -
MELIBt2rpp: Melibiose transport in via symport, reversible, periplasmatic | H+ [periplasm] + Melibiose [periplasm] <=> H+ [cytosol] + Melibiose [cytosol] | several | - | - | -
MEOHtex: methanol diffusion extracellular to periplasm | methanol [extracellular space] <=> methanol [periplasm] | several | - | - | -
MEOHt2pp: Methanol Diffusion, periplasmatic | methanol [periplasm] <=> methanol [cytosol] | several | - | - | -
METALAtex: L-methionyl-L-alanine diffusion extracellular to periplasm | L-methionyl-L-alanine [extracellular space] <=> L-methionyl-L-alanine [periplasm] | several | - | - | -
METALAabcpp: L-methionyl-L-alanine transport via ABC system, periplasmatic | ATP [cytosol] + H2O [cytosol] + L-methionyl-L-alanine [periplasm] => ADP [cytosol] + H+ [cytosol] + L-methionyl-L-alanine [cytosol] + phosphate [cytosol] | several | - | - | -
METSOX_R_Ltex: L-methionine-R-sulfoxide diffusion extracellular to periplasm | L-methionine-R-sulfoxide [extracellular space] <=> L-methionine-R-sulfoxide [periplasm] | several | - | - | -
METSOX2abcpp: L-methionine R-oxide transport via ABC system, periplasmatic | ATP [cytosol] + H2O [cytosol] + L-methionine-R-sulfoxide [periplasm] => ADP [cytosol] + H+ [cytosol] + L-methionine-R-sulfoxide [cytosol] + phosphate [cytosol] | several | - | - | -
METSOX_S_Ltex: L-Methionine Sulfoxide diffusion extracellular to periplasm | L-Methionine Sulfoxide [extracellular space] <=> L-Methionine Sulfoxide [periplasm] | several | - | - | -
METSOX1abcpp: L-methionine S-oxide transport via ABC system, periplasmatic | ATP [cytosol] + H2O [cytosol] + L-Methionine Sulfoxide [periplasm] => ADP [cytosol] + H+ [cytosol] + L-Methionine Sulfoxide [cytosol] + phosphate [cytosol] | several | - | - | -
MET_Dtex: D-Methionine diffusion extracellular to periplasm | D-Methionine [extracellular space] <=> D-Methionine [periplasm] | several | - | - | -
METDabcpp: D-methionine transport via ABC system, periplasmatic | ATP [cytosol] + H2O [cytosol] + D-Methionine [periplasm] => ADP [cytosol] + H+ [cytosol] + D-Methionine [cytosol] + phosphate [cytosol] | several | - | - | -
MET_Ltex: L-methionine diffusion extracellular to periplasm | L-methionine [extracellular space] <=> L-methionine [periplasm] | several | - | - | -
METabcpp: L-methionine transport via ABC system, periplasmatic | ATP [cytosol] + H2O [cytosol] + L-methionine [periplasm] => ADP [cytosol] + H+ [cytosol] + L-methionine [cytosol] + phosphate [cytosol] | several | - | - | -
MG2tex: magnesium diffusion extracellular to periplasm | magnesium [extracellular space] <=> magnesium [periplasm] | several | - | - | -
MG2abcpp: magnesium transport via ABC system, periplasmatic | ATP [cytosol] + H2O [cytosol] + magnesium [periplasm] => ADP [cytosol] + H+ [cytosol] + magnesium [cytosol] + phosphate [cytosol] | several | - | - | -
MGt5pp: magnesium transport in/out via permease (no H+), periplasmatic | magnesium [cytosol] <=> magnesium [periplasm] | several | - | - | -
MK8tpp: Menaquinone Secretion/ Uptake (Menaquinone 8), periplasmatic | Menaquinone 8 [cytosol] <=> Menaquinone 8 [periplasm] | several | - | - | -
MQN8tex: Menaquinone 8 diffusion extracellular to periplasm | Menaquinone 8 [extracellular space] <=> Menaquinone 8 [periplasm] | several | - | - | -
MN2tex: Mn2+ diffusion extracellular to periplasm | Mn2+ [extracellular space] <=> Mn2+ [periplasm] | several | - | - | -
MNabcpp: manganese transport via ABC system, periplasmatic | ATP [cytosol] + H2O [cytosol] + Mn2+ [periplasm] => ADP [cytosol] + H+ [cytosol] + Mn2+ [cytosol] + phosphate [cytosol] | several | - | - | -
MNt2pp: manganese transport in via proton symport, periplasmatic | H+ [periplasm] + Mn2+ [periplasm] => H+ [cytosol] + Mn2+ [cytosol] | several | - | - | -
MNLtex: D-Mannitol diffusion extracellular to periplasm | D-Mannitol [extracellular space] <=> D-Mannitol [periplasm] | several | - | - | -
MNLptspp: mannitol transport via PEP:Pyr PTS, periplasmatic | D-Mannitol [periplasm] + Phosphoenolpyruvate [cytosol] => D-Mannitol 1-phosphate [cytosol] + Pyruvate [cytosol] | several | - | - | -
NA1tex: Sodium diffusion extracellular to periplasm | Sodium [extracellular space] <=> Sodium [periplasm] | several | - | - | -
NAt3pp: sodium transport out via proton antiport, periplasmatic | H+ [periplasm] + Sodium [cytosol] => H+ [cytosol] + Sodium [periplasm] | several | - | - | -
NCHLPHNCLtex: Nitrosochloramphenicol diffusion extracellular to periplasm | Nitrosochloramphenicol [extracellular space] <=> Nitrosochloramphenicol [periplasm] | several | - | - | -
NH4tbpp: Transport of Ammonium ion, periplasmatic | Ammonium [periplasm] <=> Ammonium [cytosol] | several | - | - | -
NH4tex: Ammonium diffusion extracellular to periplasm | Ammonium [extracellular space] <=> Ammonium [periplasm] | several | - | - | -
NI2tex: nickel diffusion extracellular to periplasm | nickel [extracellular space] <=> nickel [periplasm] | several | - | - | -
NIabcpp: nickel transport via ABC system, periplasmatic | ATP [cytosol] + H2O [cytosol] + nickel [periplasm] => ADP [cytosol] + H+ [cytosol] + nickel [cytosol] + phosphate [cytosol] | several | - | - | -
NMNtex: NMN diffusion extracellular to periplasm | NMN [extracellular space] <=> NMN [periplasm] | several | - | - | -
NMNPpp: NMN permease, periplasmatic | NMN [periplasm] => NMN [cytosol] | several | - | - | -
NO2tex: Nitrite diffusion extracellular to periplasm | Nitrite [extracellular space] <=> Nitrite [periplasm] | several | - | - | -
NO2t2pp: nitrite transport in via proton symport, irreversible, periplasmatic | H+ [periplasm] + Nitrite [periplasm] => H+ [cytosol] + Nitrite [cytosol] | several | - | - | -
NO3t7pp: nitrate transport in via nitrite antiport, periplasmatic | Nitrite [cytosol] + Nitrate [periplasm] => Nitrite [periplasm] + Nitrate [cytosol] | several | - | - | -
NO3tex: Nitrate diffusion extracellular to periplasm | Nitrate [extracellular space] <=> Nitrate [periplasm] | several | - | - | -
NO3t2pp: nitrate transport in via proton symport, periplasmatic | H+ [periplasm] + Nitrate [periplasm] => H+ [cytosol] + Nitrate [cytosol] | several | - | - | -
NZPtex: Nitrazepam, Benzalin, Neozepam diffusion extracellular to periplasm | Nitrazepam, Benzalin, Neozepam [extracellular space] <=> Nitrazepam, Benzalin, Neozepam [periplasm] | several | - | - | -
O2t5ipp: O2 transport in via diffusion, periplasmatic | O2 [periplasm] => O2 [cytosol] | several | - | - | -
O2tex: O2 diffusion extracellular to periplasm | O2 [extracellular space] <=> O2 [periplasm] | several | - | - | -
OAAtex: Oxaloacetate diffusion extracellular to periplasm | Oxaloacetate [extracellular space] <=> Oxaloacetate [periplasm] | several | 5.3.2.2 | - | -
OAAt2rpp: Oxaloacetate transport in via proton symport reversible, periplasmatic | H+ [periplasm] + Oxaloacetate [periplasm] <=> H+ [cytosol] + Oxaloacetate [cytosol] | several | - | - | -
OCDCAtex: octadecanoate (n-C18:0) diffusion extracellular to periplasm | octadecanoate (n-C18:0) [extracellular space] <=> octadecanoate (n-C18:0) [periplasm] | several | - | - | -
OCDCAt2pp: Octadecanoate transport via proton symport, periplasmatic | H+ [periplasm] + octadecanoate (n-C18:0) [periplasm] => H+ [cytosol] + octadecanoate (n-C18:0) [cytosol] | several | - | - | -
OXAtepp: Oxalate secretion by diffusion, periplasmatic | oxalate(2-) [cytosol] => oxalate(2-) [periplasm] | several | - | - | -
OXAtex: oxalate(2-) diffusion extracellular to periplasm | oxalate(2-) [extracellular space] <=> oxalate(2-) [periplasm] | several | - | - | -
PBtex: Lead diffusion extracellular to periplasm | Lead [extracellular space] <=> Lead [periplasm] | several | - | - | -
PBtpp: Lead (Pb+2) ABC transporter, periplasmatic | ATP [cytosol] + H2O [cytosol] + Lead [cytosol] => ADP [cytosol] + H+ [cytosol] + Lead [periplasm] + phosphate [cytosol] | several | - | - | -
PCRESOLtex: p-Cresol diffusion extracellular to periplasm | p-Cresol [extracellular space] <=> p-Cresol [periplasm] | several | - | - | -
PCRESOLt2rpp: p-cresol transport via proton symport, periplasmatic | H+ [periplasm] + p-Cresol [periplasm] <=> H+ [cytosol] + p-Cresol [cytosol] | several | - | - | -
PHEMEtex: Protoheme diffusion extracellular to periplasm | Protoheme [extracellular space] <=> Protoheme [periplasm] | several | - | - | -
HEMEtipp: Heme transport via ABC system, periplasmatic | ATP [cytosol] + H2O [cytosol] + Protoheme [periplasm] => ADP [cytosol] + H+ [cytosol] + Protoheme [cytosol] + phosphate [cytosol] | several | - | - | -
PHE_Ltex: L-phenylalanine diffusion extracellular to periplasm | L-phenylalanine [extracellular space] <=> L-phenylalanine [periplasm] | several | - | - | -
PHEt2pp: L-phenylalanine transport via proton symport, periplasmatic | H+ [periplasm] + L-phenylalanine [periplasm] => H+ [cytosol] + L-phenylalanine [cytosol] | several | - | - | -
PHEtecpp: Transport of L-Phenylalanine  via Diffusion, periplasmatic | L-phenylalanine [periplasm] <=> L-phenylalanine [cytosol] | several | - | - | -
PIMEtex: Pimelate diffusion extracellular to periplasm | Pimelate [extracellular space] <=> Pimelate [periplasm] | several | - | - | -
PIMEtrpp: pimelate transport via diffusion, reversible, periplasmatic | Pimelate [periplasm] <=> Pimelate [cytosol] | several | - | - | -
PIabcpp: phosphate transport via ABC system, periplasmatic | ATP [cytosol] + H2O [cytosol] + phosphate [periplasm] => ADP [cytosol] + H+ [cytosol] + 2 phosphate [cytosol] | several | - | - | -
PIt6bipp: PIt6b irreversible, periplasmatic | H+ [periplasm] + phosphate [periplasm] => H+ [cytosol] + phosphate [cytosol] | several | - | - | -
PIt7irpp: PIt7ir, periplasmatic | 3 Sodium [periplasm] + phosphate [periplasm] => 3 Sodium [cytosol] + phosphate [cytosol] | several | - | - | -
PItex: hydrogenphosphate diffusion extracellular to periplasm | phosphate [extracellular space] <=> phosphate [periplasm] | several | - | - | -
PNTO_Rtex: (R)-Pantothenate diffusion extracellular to periplasm | (R)-Pantothenate [extracellular space] <=> (R)-Pantothenate [periplasm] | several | - | - | -
PNTOt4pp: Pantothenate sodium symporter, periplasmatic | Sodium [periplasm] + (R)-Pantothenate [periplasm] => Sodium [cytosol] + (R)-Pantothenate [cytosol] | several | - | - | -
PPAt2rpp: Propionate transport via proton symport reversible, periplasmatic | H+ [cytosol] + Propionate [cytosol] <=> H+ [periplasm] + Propionate [periplasm] | several | - | - | -
PPAtex: propionate diffusion extracellular to periplasm | Propionate [extracellular space] <=> Propionate [periplasm] | several | - | - | -
PPIt2epp: Diphosphate export via proton symport, periplasmatic | H+ [cytosol] + Diphosphate [cytosol] => H+ [periplasm] + Diphosphate [periplasm] | several | - | - | -
PPItex: Diphosphate diffusion extracellular to periplasm | Diphosphate [extracellular space] <=> Diphosphate [periplasm] | several | - | - | -
PPPNtex: Phenylpropanoate diffusion extracellular to periplasm | Phenylpropanoate [extracellular space] <=> Phenylpropanoate [periplasm] | several | - | - | -
PPPNt2rpp: 3-phenylpropionate transport via proton symport, reversible, periplasmatic | H+ [periplasm] + Phenylpropanoate [periplasm] <=> H+ [cytosol] + Phenylpropanoate [cytosol] | several | - | - | -
PRO_Ltex: L-proline diffusion extracellular to periplasm | L-proline [extracellular space] <=> L-proline [periplasm] | several | - | - | -
PROPAT4tepp: Transport of Proline via Pat4, periplasmatic | L-proline [periplasm] <=> L-proline [cytosol] | several | - | - | -
PROabcpp: L-proline transport via ABC system, periplasmatic | ATP [cytosol] + H2O [cytosol] + L-proline [periplasm] => ADP [cytosol] + H+ [cytosol] + phosphate [cytosol] + L-proline [cytosol] | several | - | - | -
PROt2pp: L proline transport in via proton symport, periplasmatic | H+ [periplasm] + L-proline [periplasm] => H+ [cytosol] + L-proline [cytosol] | several | - | - | -
PROt4pp: Na+/Proline-L Symporter, periplasmatic | Sodium [periplasm] + L-proline [periplasm] => Sodium [cytosol] + L-proline [cytosol] | several | - | - | -
PTRCtex: Putrescine diffusion extracellular to periplasm | Putrescine [extracellular space] <=> Putrescine [periplasm] | several | - | - | -
PTRCabcpp: Putrescine-ABC transport, periplasmatic | ATP [cytosol] + H2O [cytosol] + Putrescine [periplasm] => ADP [cytosol] + H+ [cytosol] + phosphate [cytosol] + Putrescine [cytosol] | several | 3.6.3.31 | - | -
PTRCt2pp: putrescine transport in via proton symport, periplasmatic | H+ [periplasm] + Putrescine [periplasm] => H+ [cytosol] + Putrescine [cytosol] | several | - | - | -
PYRtex: pyruvate diffusion extracellular to periplasm | Pyruvate [extracellular space] <=> Pyruvate [periplasm] | several | - | - | -
RIBFLVtex: Riboflavin diffusion extracellular to periplasm | Riboflavin [extracellular space] <=> Riboflavin [periplasm] | several | - | - | -
RIBFLVt2rpp: riboflavin transport in via proton symport reversible, periplasmatic | H+ [periplasm] + Riboflavin [periplasm] <=> H+ [cytosol] + Riboflavin [cytosol] | several | - | - | -
RIB_Dtex: D-ribose diffusion extracellular to periplasm | D-ribose [extracellular space] <=> D-ribose [periplasm] | several | - | - | -
RIBabcpp: D-ribose transport via ABC system, periplasmatic | ATP [cytosol] + H2O [cytosol] + D-ribose [periplasm] => ADP [cytosol] + H+ [cytosol] + phosphate [cytosol] + D-ribose [cytosol] | several | 3.6.3.17 | - | -
RIBABCtepp: D-ribose transport out via ABC system, periplasmatic | ATP [cytosol] + H2O [cytosol] + D-ribose [cytosol] => ADP [cytosol] + H+ [cytosol] + phosphate [cytosol] + D-ribose [periplasm] | several | - | - | -
RMNtex: L-Rhamnose diffusion extracellular to periplasm | L-Rhamnose [extracellular space] <=> L-Rhamnose [periplasm] | several | - | - | -
RMNt2pp: L-rhamnose transport via proton symport, periplasmatic | H+ [periplasm] + L-Rhamnose [periplasm] <=> H+ [cytosol] + L-Rhamnose [cytosol] | several | - | - | -
SALCNtex: Salicin diffusion extracellular to periplasm | Salicin [extracellular space] <=> Salicin [periplasm] | several | - | - | -
SALCptspp: salicin transport via PEP:Pyr PTS, periplasmatic | Phosphoenolpyruvate [cytosol] + Salicin [periplasm] => Pyruvate [cytosol] + Salicin 6-phosphate [cytosol] | several | - | - | -
SBT_Dtex: D-glucitol diffusion extracellular to periplasm | D-glucitol [extracellular space] <=> D-glucitol [periplasm] | several | - | - | -
SBTptspp: D sorbitol transport via PEPPyr PTS, periplasmatic | Phosphoenolpyruvate [cytosol] + D-glucitol [periplasm] => Pyruvate [cytosol] + D-Sorbitol 6-phosphate [cytosol] | several | - | - | -
SBTt6pp: D sorbitol transport in via proton symport, periplasmatic | H+ [periplasm] + D-glucitol [periplasm] <=> H+ [cytosol] + D-glucitol [cytosol] | several | - | - | -
SELNItex: selenite diffusion extracellular to periplasm | selenite [extracellular space] <=> selenite [periplasm] | several | - | - | -
SELtex: selenate diffusion extracellular to periplasm | selenate [extracellular space] <=> selenate [periplasm] | several | - | - | -
SER_Dtex: D-serine diffusion extracellular to periplasm | D-serine [extracellular space] <=> D-serine [periplasm] | several | - | - | -
DSERt2rpp: d_Serine transport via proton symport, periplasmatic | H+ [periplasm] + D-serine [periplasm] <=> H+ [cytosol] + D-serine [cytosol] | several | - | - | -
SER_Ltex: L-serine diffusion extracellular to periplasm | L-serine [extracellular space] <=> L-serine [periplasm] | several | - | - | -
r2471pp: Major Facilitator (Mfs) Tcdb:2.A.18.8.1, periplasmatic | H+ [periplasm] + L-serine [periplasm] => H+ [cytosol] + L-serine [cytosol] | several | - | - | -
r2526pp: Major Facilitator (Mfs) Tcdb:2.A.1.44.1, periplasmatic | L-serine [periplasm] <=> L-serine [cytosol] | several | - | - | -
SHEMEtex: Siroheme diffusion extracellular to periplasm | Siroheme [extracellular space] <=> Siroheme [periplasm] | several | - | - | -
SHEMEabcpp: Siroheme transport via ABC system, periplasmatic | ATP [cytosol] + H2O [cytosol] + Siroheme [periplasm] => ADP [cytosol] + H+ [cytosol] + phosphate [cytosol] + Siroheme [cytosol] | several | - | - | -
SO4tex: sulfate diffusion extracellular to periplasm | sulfate [extracellular space] <=> sulfate [periplasm] | several | - | - | -
SULabcpp: sulfate transport via ABC system, periplasmatic | ATP [cytosol] + H2O [cytosol] + sulfate [periplasm] => ADP [cytosol] + H+ [cytosol] + phosphate [cytosol] + sulfate [cytosol] | several | 3.6.3.25 | - | -
SPMDtex: Spermidine diffusion extracellular to periplasm | Spermidine [extracellular space] <=> Spermidine [periplasm] | several | - | - | -
SPMDabcpp: spermidine transport via ABC system, periplasmatic | ATP [cytosol] + H2O [cytosol] + Spermidine [periplasm] => ADP [cytosol] + H+ [cytosol] + phosphate [cytosol] + Spermidine [cytosol] | several | 3.6.3.31 | - | -
SUCRtex: Sucrose diffusion extracellular to periplasm | Sucrose [extracellular space] <=> Sucrose [periplasm] | several | - | - | -
SUCptspp: sucrose transport via PEP:Pyr PTS, periplasmatic | Phosphoenolpyruvate [cytosol] + Sucrose [periplasm] => Pyruvate [cytosol] + Sucrose 6-phosphate [cytosol] | several | - | - | -
THMtex: Thiamin diffusion extracellular to periplasm | Thiamin [extracellular space] <=> Thiamin [periplasm] | several | - | - | -
THMabcpp: thiamine transport via ABC system, periplasmatic | ATP [cytosol] + H2O [cytosol] + Thiamin [periplasm] => ADP [cytosol] + H+ [cytosol] + phosphate [cytosol] + Thiamin [cytosol] | several | - | - | -
THR_Ltex: L-threonine diffusion extracellular to periplasm | L-threonine [extracellular space] <=> L-threonine [periplasm] | several | - | - | -
THRt2rpp: L-threonine reversible transport via proton symport, periplasmatic | H+ [periplasm] + L-threonine [periplasm] <=> H+ [cytosol] + L-threonine [cytosol] | several | - | - | -
TMAOtex: Trimethylamine N-oxide diffusion extracellular to periplasm | Trimethylamine N-oxide [extracellular space] <=> Trimethylamine N-oxide [periplasm] | several | - | - | -
TMAtex: trimethylamine diffusion extracellular to periplasm | trimethylamine [extracellular space] <=> trimethylamine [periplasm] | several | - | - | -
TREtex: Trehalose diffusion extracellular to periplasm | Trehalose [extracellular space] <=> Trehalose [periplasm] | several | - | - | -
TREptspp: trehalose transport via PEP:Pyr PTS, periplasmatic | Phosphoenolpyruvate [cytosol] + Trehalose [periplasm] => Pyruvate [cytosol] + alpha,alpha-Trehalose 6-phosphate [cytosol] | several | 2.7.1.69 | - | -
TRP_Ltex: L-tryptophan diffusion extracellular to periplasm | L-tryptophan [extracellular space] <=> L-tryptophan [periplasm] | several | - | - | -
TRPt2rpp: L-tryptophan reversible transport via proton symport, periplasmatic | H+ [periplasm] + L-tryptophan [periplasm] <=> H+ [cytosol] + L-tryptophan [cytosol] | several | - | - | -
TSULtex: thiosulfate(2-) diffusion extracellular to periplasm | thiosulfate(2-) [extracellular space] <=> thiosulfate(2-) [periplasm] | several | - | - | -
TSULabcpp: thiosulfate transport via ABC system, periplasmatic | ATP [cytosol] + H2O [cytosol] + thiosulfate(2-) [periplasm] => ADP [cytosol] + H+ [cytosol] + phosphate [cytosol] + thiosulfate(2-) [cytosol] | several | 3.6.3.25 | - | -
TTDCAtex: tetradecanoate (n-C14:0) diffusion extracellular to periplasm | tetradecanoate (n-C14:0) [extracellular space] <=> tetradecanoate (n-C14:0) [periplasm] | several | - | - | -
TTDCAt2pp: Tetradecanoate transport via proton symport, periplasmatic | H+ [periplasm] + tetradecanoate (n-C14:0) [periplasm] => H+ [cytosol] + tetradecanoate (n-C14:0) [cytosol] | several | - | - | -
TYR_Ltex: L-tyrosine diffusion extracellular to periplasm | L-tyrosine [extracellular space] <=> L-tyrosine [periplasm] | several | - | - | -
TYRt2rpp: L-tyrosine reversible transport via proton symport, periplasmatic | H+ [periplasm] + L-tyrosine [periplasm] <=> H+ [cytosol] + L-tyrosine [cytosol] | several | - | - | -
URAtex: uracil diffusion extracellular to periplasm | uracil [extracellular space] <=> uracil [periplasm] | several | - | - | -
URAt2pp: uracil transport in via proton symport, periplasmatic | H+ [periplasm] + uracil [periplasm] => H+ [cytosol] + uracil [cytosol] | several | - | - | -
VAL_Ltex: L-valine diffusion extracellular to periplasm | L-valine [extracellular space] <=> L-valine [periplasm] | several | - | - | -
VALabcpp: L-valine transport via ABC system, periplasmatic | ATP [cytosol] + H2O [cytosol] + L-valine [periplasm] => ADP [cytosol] + H+ [cytosol] + phosphate [cytosol] + L-valine [cytosol] | several | - | - | -
VALt2rpp: L-valine reversible transport via proton symport, periplasmatic | H+ [periplasm] + L-valine [periplasm] <=> H+ [cytosol] + L-valine [cytosol] | several | - | - | -
XANtex: Xanthine diffusion extracellular to periplasm | Xanthine [extracellular space] <=> Xanthine [periplasm] | several | - | - | -
XANt2pp: xanthine transport in via proton symport, periplasmatic | H+ [periplasm] + Xanthine [periplasm] => H+ [cytosol] + Xanthine [cytosol] | several | - | - | -
XTSNtex: xanthosine diffusion extracellular to periplasm | xanthosine [extracellular space] <=> xanthosine [periplasm] | several | - | - | -
XTSNt2rpp: Xanthosine transport via proton symport (periplasm), periplasmatic | H+ [periplasm] + xanthosine [periplasm] <=> H+ [cytosol] + xanthosine [cytosol] | several | - | - | -
XYL_Dtex: aldehydo-D-xylose diffusion extracellular to periplasm | aldehydo-D-xylose [extracellular space] <=> aldehydo-D-xylose [periplasm] | several | - | - | -
XYLabcpp: D-xylose transport via ABC system, periplasmatic | ATP [cytosol] + H2O [cytosol] + aldehydo-D-xylose [periplasm] => ADP [cytosol] + H+ [cytosol] + phosphate [cytosol] + aldehydo-D-xylose [cytosol] | several | - | - | -
XYLtpp: D-Xylose Reversible Transport, periplasmatic | aldehydo-D-xylose [periplasm] <=> aldehydo-D-xylose [cytosol] | several | - | - | -
ZN2tex: Zinc diffusion extracellular to periplasm | Zinc [extracellular space] <=> Zinc [periplasm] | several | - | - | -
ZNabcpp: zinc transport via ABC system, periplasmatic | ATP [cytosol] + H2O [cytosol] + Zinc [periplasm] => ADP [cytosol] + H+ [cytosol] + phosphate [cytosol] + Zinc [cytosol] | several | 3.6.3.5 | - | -